A KEGG organism pathway
Organism: Agarivorans sp. OAG1 (Prokaryotes > Bacteria > other Gammaproteobacteria > Agarivorans) (part 2 of 2)
Genes are placed on KEGG's reference pathway by orthology. The organism may not use every step.

Reaction sequence 10
Step 2: 4-Phospho-D-erythronate <=> 2-Oxo-3-hydroxy-4-phosphobutanoate. 4-Phospho-D-erythronate + NAD+ <=> 2-Oxo-3-hydroxy-4-phosphobutanoate + NADH + H+ (R04210, EC 1.1.1.290). Catalysed by erythronate-4-phosphate dehydrogenase: pdxB (OAG1_16720).
Step 3: 2-Oxo-3-hydroxy-4-phosphobutanoate <=> O-Phospho-4-hydroxy-L-threonine. O-Phospho-4-hydroxy-L-threonine + 2-Oxoglutarate <=> 2-Oxo-3-hydroxy-4-phosphobutanoate + L-Glutamate (R05085, EC 2.6.1.52). Catalysed by phosphoserine aminotransferase: OAG1_11110, serC (OAG1_14920).
Step 4: O-Phospho-4-hydroxy-L-threonine => 2-Amino-3-oxo-4-phosphonooxybutyrate. O-Phospho-4-hydroxy-L-threonine + NAD+ <=> 2-Amino-3-oxo-4-phosphonooxybutyrate + NADH + H+ (R05681, EC 1.1.1.262). Catalysed by 4-hydroxythreonine-4-phosphate dehydrogenase: pdxA (OAG1_05400).
Step 5: 2-Amino-3-oxo-4-phosphonooxybutyrate => 3-Amino-2-oxopropyl phosphate. 2-Amino-3-oxo-4-phosphonooxybutyrate <=> 3-Amino-2-oxopropyl phosphate + CO2 (R07406, EC 1.1.1.262). Catalysed by 4-hydroxythreonine-4-phosphate dehydrogenase: pdxA.
Step 6: 3-Amino-2-oxopropyl phosphate => Pyridoxine phosphate. 3-Amino-2-oxopropyl phosphate + 1-Deoxy-D-xylulose 5-phosphate <=> Pyridoxine phosphate + Orthophosphate + 2 H2O (R05838, EC 2.6.99.2). Catalysed by pyridoxine 5-phosphate synthase: pdxJ (OAG1_12740).
Step 7: Pyridoxine phosphate => Pyridoxal phosphate. Pyridoxine phosphate + Oxygen <=> Hydrogen peroxide + Pyridoxal phosphate (R00278, EC 1.4.3.5). Catalysed by pyridoxamine 5'-phosphate oxidase: pdxH (OAG1_13210).

Reaction sequence 11
Step 1: L-Glutamine => Carbamoyl phosphate. 2 ATP + L-Glutamine + HCO3- + H2O <=> 2 ADP + Orthophosphate + L-Glutamate + Carbamoyl phosphate (R00575, EC 6.3.5.5). Catalysed by carbamoyl-phosphate synthase large subunit: carB (OAG1_30110); carbamoyl-phosphate synthase small subunit: carA (OAG1_30120).
Step 2: Carbamoyl phosphate => N-Carbamoyl-L-aspartate. Carbamoyl phosphate + L-Aspartate <=> Orthophosphate + N-Carbamoyl-L-aspartate (R01397, EC 2.1.3.2). Catalysed by aspartate carbamoyltransferase catalytic subunit: pyrB (OAG1_02940); aspartate carbamoyltransferase regulatory subunit: pyrI (OAG1_02930).
Step 3: N-Carbamoyl-L-aspartate => (S)-Dihydroorotate. (S)-Dihydroorotate + H2O <=> N-Carbamoyl-L-aspartate (R01993, EC 3.5.2.3). Catalysed by dihydroorotase: pyrC (OAG1_18750).
Step 4: (S)-Dihydroorotate => Orotate. (S)-Dihydroorotate + Quinone <=> Orotate + Hydroquinone (R01868, EC 1.3.5.2). Catalysed by dihydroorotate dehydrogenase: pyrD (OAG1_18870).
Step 5: Orotate + 5-Phospho-alpha-D-ribose 1-diphosphate => Orotidine 5'-phosphate. Orotidine 5'-phosphate + Diphosphate <=> Orotate + 5-Phospho-alpha-D-ribose 1-diphosphate (R01870, EC 2.4.2.10). Catalysed by orotate phosphoribosyltransferase: pyrE (OAG1_40930).
Step 6: Orotidine 5'-phosphate => UMP. Orotidine 5'-phosphate <=> UMP + CO2 (R00965, EC 4.1.1.23). Catalysed by orotidine-5'-phosphate decarboxylase: pyrF (OAG1_16370).

Reaction sequence 12
Step 1: UMP <=> UDP. ATP + UMP <=> ADP + UDP (R00158, EC 2.7.4.22). Catalysed by uridylate kinase: pyrH (OAG1_26660).
Step 2: UDP <=> UTP. ATP + UDP <=> ADP + UTP (R00156, EC 2.7.4.6). Catalysed by nucleoside-diphosphate kinase: ndk (OAG1_27090).
Step 3: UTP => CTP. ATP + UTP + Ammonia <=> ADP + Orthophosphate + CTP (R00571, EC 6.3.4.2). Catalysed by CTP synthase: pyrG (OAG1_12820). Alternatively: ATP + UTP + L-Glutamine + H2O <=> ADP + Orthophosphate + CTP + L-Glutamate (R00573, EC 6.3.4.2). Catalysed by CTP synthase: pyrG.
Step 4: CTP <=> CDP. ATP + CDP <=> ADP + CTP (R00570, EC 2.7.4.6). Catalysed by nucleoside-diphosphate kinase: ndk.

Reaction sequence 13
Step 1: L-Aspartate => Iminoaspartate. L-Aspartate + Oxygen <=> Iminoaspartate + Hydrogen peroxide (R00481, EC 1.4.3.16). Catalysed by L-aspartate oxidase: nadB (OAG1_12630).
Step 2: Iminoaspartate => Quinolinate. Quinolinate + 2 H2O + Orthophosphate <=> Iminoaspartate + Glycerone phosphate (R04292, EC 2.5.1.72). Catalysed by quinolinate synthase: nadA (OAG1_22140).
Step 3: Quinolinate => Nicotinate D-ribonucleotide. Nicotinate D-ribonucleotide + Diphosphate + CO2 <=> Quinolinate + 5-Phospho-alpha-D-ribose 1-diphosphate (R03348, EC 2.4.2.19). Catalysed by nicotinate-nucleotide pyrophosphorylase (carboxylating): nadC (OAG1_35060).
Step 4: Nicotinate D-ribonucleotide => Deamino-NAD+. ATP + Nicotinate D-ribonucleotide <=> Diphosphate + Deamino-NAD+ (R03005, EC 2.7.7.18). Catalysed by nicotinate-nucleotide adenylyltransferase: nadD (OAG1_13720).
Step 5: Deamino-NAD+ => NAD+. ATP + Deamino-NAD+ + Ammonia <=> AMP + Diphosphate + NAD+ (R00189, EC 6.3.1.5). Catalysed by NAD+ synthase: nadE (OAG1_41710).

Reaction sequence 14
Step 1: L-Valine <=> 3-Methyl-2-oxobutanoic acid. L-Valine + 2-Oxoglutarate <=> 3-Methyl-2-oxobutanoic acid + L-Glutamate (R01214, EC 2.6.1.42). Catalysed by branched-chain amino acid aminotransferase: OAG1_12110.
Step 2: 3-Methyl-2-oxobutanoic acid => 2-Dehydropantoate. 5,10-Methylenetetrahydrofolate + 3-Methyl-2-oxobutanoic acid + H2O <=> Tetrahydrofolate + 2-Dehydropantoate (R01226, EC 2.1.2.11). Catalysed by 3-methyl-2-oxobutanoate hydroxymethyltransferase: panB (OAG1_06110).
Step 3: 2-Dehydropantoate => (R)-Pantoate. (R)-Pantoate + NADP+ <=> 2-Dehydropantoate + NADPH + H+ (R02472, EC 1.1.1.169). Catalysed by 2-dehydropantoate 2-reductase: panE (OAG1_32130).
Step 4: New starting compound: L-Aspartate => beta-Alanine. L-Aspartate <=> beta-Alanine + CO2 (R00489, EC 4.1.1.11). Catalysed by aspartate 1-decarboxylase: panD (OAG1_06090).
Step 5: (R)-Pantoate + beta-Alanine => Pantothenate. ATP + (R)-Pantoate + beta-Alanine <=> AMP + Diphosphate + Pantothenate (R02473, EC 6.3.2.1). Catalysed by pantoate--beta-alanine ligase: panC (OAG1_06100).

Reaction sequence 15
Step 1: Pantothenate => D-4'-Phosphopantothenate. ATP + Pantothenate <=> ADP + D-4'-Phosphopantothenate (R03018, EC 2.7.1.33). Catalysed by type I pantothenate kinase: coaA (OAG1_36590).
Step 2: D-4'-Phosphopantothenate => (R)-4'-Phosphopantothenoyl-L-cysteine. CTP + D-4'-Phosphopantothenate + L-Cysteine <=> CMP + Diphosphate + (R)-4'-Phosphopantothenoyl-L-cysteine (R04231, EC 6.3.2.5). Catalysed by phosphopantothenoylcysteine decarboxylase / phosphopantothenate---cysteine ligase: coaBC (OAG1_40860).
Step 3: (R)-4'-Phosphopantothenoyl-L-cysteine => Pantetheine 4'-phosphate. (R)-4'-Phosphopantothenoyl-L-cysteine <=> Pantetheine 4'-phosphate + CO2 (R03269, EC 4.1.1.36). Catalysed by phosphopantothenoylcysteine decarboxylase / phosphopantothenate---cysteine ligase: coaBC.
Step 4: Pantetheine 4'-phosphate => Dephospho-CoA. ATP + Pantetheine 4'-phosphate <=> Diphosphate + Dephospho-CoA (R03035, EC 2.7.7.3). Catalysed by pantetheine-phosphate adenylyltransferase: coaD (OAG1_40800).
Step 5: Dephospho-CoA => CoA. ATP + Dephospho-CoA <=> ADP + CoA (R00130, EC 2.7.1.24). Catalysed by dephospho-CoA kinase: coaE (OAG1_35110).

Reaction sequence 16
Step 1: Pimeloyl-[acyl-carrier protein] => 8-Amino-7-oxononanoate. Pimeloyl-[acyl-carrier protein] + L-Alanine <=> 8-Amino-7-oxononanoate + Acyl-carrier protein + CO2 (R10124, EC 2.3.1.47). Catalysed by 8-amino-7-oxononanoate synthase: bioF (OAG1_21930).
Step 2: New starting compound: Pimeloyl-CoA => 8-Amino-7-oxononanoate. Pimeloyl-CoA + L-Alanine <=> 8-Amino-7-oxononanoate + CoA + CO2 (R03210, EC 2.3.1.47). Catalysed by 8-amino-7-oxononanoate synthase: bioF.
Step 3: 8-Amino-7-oxononanoate => 7,8-Diaminononanoate. S-Adenosyl-L-methionine + 8-Amino-7-oxononanoate <=> S-Adenosyl-4-methylthio-2-oxobutanoate + 7,8-Diaminononanoate (R03231, EC 2.6.1.62). Catalysed by adenosylmethionine---8-amino-7-oxononanoate aminotransferase: bioA (OAG1_21950).
Step 4: 7,8-Diaminononanoate => Dethiobiotin. ATP + 7,8-Diaminononanoate + CO2 <=> ADP + Orthophosphate + Dethiobiotin (R03182, EC 6.3.3.3). Catalysed by dethiobiotin synthetase: bioD (OAG1_21910).
Step 5: Dethiobiotin => Biotin. Dethiobiotin + Sulfur donor + 2 S-Adenosyl-L-methionine + 2 e- + 2 H+ <=> Biotin + 2 L-Methionine + 2 5'-Deoxyadenosine (R01078, EC 2.8.1.6). Catalysed by biotin synthase: bioB (OAG1_21940).

Reaction sequence 17
Step 1: GTP => (8S)-3',8-Cyclo-7,8-dihydroguanosine 5'-triphosphate. GTP + S-Adenosyl-L-methionine + Reduced acceptor <=> (8S)-3',8-Cyclo-7,8-dihydroguanosine 5'-triphosphate + 5'-Deoxyadenosine + L-Methionine + Acceptor (R09394, EC 4.1.99.22). Catalysed by GTP 3',8-cyclase: moaA (OAG1_19360).
Step 2: (8S)-3',8-Cyclo-7,8-dihydroguanosine 5'-triphosphate => Precursor Z. (8S)-3',8-Cyclo-7,8-dihydroguanosine 5'-triphosphate + H2O <=> Precursor Z + Diphosphate (R11372, EC 4.6.1.17). Catalysed by cyclic pyranopterin monophosphate synthase: moaC (OAG1_19450).
Step 3: Precursor Z => Molybdopterin. Precursor Z + 2 Thiocarboxy-[sulfur-carrier protein] <=> Molybdopterin + 2 Sulfur-carrier protein (R09395, EC 2.8.1.12). Catalysed by molybdopterin synthase catalytic subunit: OAG1_19470.
Step 4: Molybdopterin => Adenylated molybdopterin. ATP + Molybdopterin <=> Diphosphate + Adenylated molybdopterin (R09726, EC 2.7.7.75). Catalysed by molybdopterin adenylyltransferase: OAG1_19440.
Step 5: Adenylated molybdopterin => Molybdoenzyme molybdenum cofactor. Adenylated molybdopterin + Molybdate <=> Molybdoenzyme molybdenum cofactor + AMP + H2O (R09735, EC 2.10.1.1). Catalysed by molybdopterin molybdotransferase: moeA (OAG1_19510).

Reaction sequence 18
Step 1: IMP => N6-(1,2-Dicarboxyethyl)-AMP. GTP + IMP + L-Aspartate <=> GDP + Orthophosphate + N6-(1,2-Dicarboxyethyl)-AMP (R01135, EC 6.3.4.4). Catalysed by adenylosuccinate synthase: purA (OAG1_05290).
Step 2: N6-(1,2-Dicarboxyethyl)-AMP => AMP. N6-(1,2-Dicarboxyethyl)-AMP <=> Fumarate + AMP (R01083, EC 4.3.2.2). Catalysed by adenylosuccinate lyase: purB (OAG1_23130).
Step 3: AMP => ADP. ATP + AMP <=> 2 ADP (R00127, EC 2.7.4.3). Catalysed by adenylate kinase: adk (OAG1_23190).
Step 4: ADP => ATP. ATP + NDP <=> ADP + Nucleoside triphosphate (R00331, EC 2.7.4.6). Catalysed by nucleoside-diphosphate kinase: ndk.

Reaction sequence 19
Step 1: Octanoyl-[acp] => [Lipoyl-carrier protein E2]-N6-octanoyl-L-lysine. Octanoyl-[acp] + Lipoyl-carrier protein E2 <=> [Lipoyl-carrier protein E2]-N6-octanoyl-L-lysine + Acyl-carrier protein (R12427, EC 2.3.1.181). Catalysed by lipoyl(octanoyl) transferase: lipB (OAG1_13630).
Step 2: [Lipoyl-carrier protein E2]-N6-octanoyl-L-lysine => Enzyme N6-(dihydrolipoyl)lysine. [Lipoyl-carrier protein E2]-N6-octanoyl-L-lysine + [Fe-S] cluster scaffold protein carrying a [4Fe-4S]2+ cluster + 2 S-Adenosyl-L-methionine + 2 Reduced [2Fe-2S] ferredoxin + 8 H+ <=> Enzyme N6-(dihydrolipoyl)lysine + [Fe-S] cluster scaffold protein + 2 Hydrogen sulfide + 4 Fe2+ + 2 L-Methionine + 2 5'-Deoxyadenosine + 2 Oxidized [2Fe-2S] ferredoxin (R12423, EC 2.8.1.8). Catalysed by lipoyl synthase: lipA (OAG1_13620).
Step 3: From the substrate of step 1: Octanoyl-[acp] => [Glycine cleavage system H]-N6-octanoyl-L-lysine. Octanoyl-[acp] + Glycine cleavage system H <=> [Glycine cleavage system H]-N6-octanoyl-L-lysine + Acyl-carrier protein (R12428, EC 2.3.1.181). Catalysed by lipoyl(octanoyl) transferase: lipB.
Step 4: [Glycine cleavage system H]-N6-octanoyl-L-lysine => Dihydrolipoylprotein. [Glycine cleavage system H]-N6-octanoyl-L-lysine + [Fe-S] cluster scaffold protein carrying a [4Fe-4S]2+ cluster + 2 S-Adenosyl-L-methionine + 2 Reduced [2Fe-2S] ferredoxin + 8 H+ <=> Dihydrolipoylprotein + [Fe-S] cluster scaffold protein + 2 Hydrogen sulfide + 4 Fe2+ + 2 L-Methionine + 2 5'-Deoxyadenosine + 2 Oxidized [2Fe-2S] ferredoxin (R12424, EC 2.8.1.8). Catalysed by lipoyl synthase: lipA.

Reaction sequence 20
Step 1: L-Glutamate => gamma-L-Glutamyl-L-cysteine. ATP + L-Glutamate + L-Cysteine <=> ADP + Orthophosphate + gamma-L-Glutamyl-L-cysteine (R00894, EC 6.3.2.2). Catalysed by glutamate---cysteine ligase: gshA (OAG1_13060).
Step 2: gamma-L-Glutamyl-L-cysteine => Glutathione. ATP + gamma-L-Glutamyl-L-cysteine + Glycine <=> ADP + Orthophosphate + Glutathione (R00497, EC 6.3.2.3). Catalysed by glutathione synthase: OAG1_11260, gshB (OAG1_34490).

Reaction sequence 21 (genes listed for only part of it)
Step 1: Malonyl-[acyl-carrier protein] => Malonyl-[acp] methyl ester. S-Adenosyl-L-methionine + Malonyl-[acyl-carrier protein] <=> S-Adenosyl-L-homocysteine + Malonyl-[acp] methyl ester (R09543, EC 2.1.1.197). Catalysed by malonyl-CoA O-methyltransferase: OAG1_21920.
Step 2: Malonyl-[acp] methyl ester => 3-Ketoglutaryl-[acp] methyl ester. Malonyl-[acp] methyl ester + Malonyl-[acyl-carrier protein] <=> 3-Ketoglutaryl-[acp] methyl ester + CO2 + Acyl-carrier protein (R10115, EC 2.3.1.179, 2.3.1.41). Catalysed by 3-oxoacyl-[acyl-carrier-protein] synthase I: OAG1_16710; 3-oxoacyl-[acyl-carrier-protein] synthase II: OAG1_19680.
Step 3: 3-Ketoglutaryl-[acp] methyl ester => 3-Hydroxyglutaryl-[acp] methyl ester. 3-Ketoglutaryl-[acp] methyl ester + NADPH + H+ <=> 3-Hydroxyglutaryl-[acp] methyl ester + NADP+ (R10116, EC 1.1.1.100). Catalysed by 3-oxoacyl-[acyl-carrier protein] reductase: fabG (OAG1_19660).
Step 4: 3-Hydroxyglutaryl-[acp] methyl ester => Enoylglutaryl-[acp] methyl ester. 3-Hydroxyglutaryl-[acp] methyl ester <=> Enoylglutaryl-[acp] methyl ester + H2O (R10117, EC 4.2.1.59). Catalysed by 3-hydroxyacyl-[acyl-carrier-protein] dehydratase: fabZ (OAG1_26570).
Step 5: Enoylglutaryl-[acp] methyl ester => Glutaryl-[acp] methyl ester. Reaction R10118. No gene is listed for this step.
Step 6: Glutaryl-[acp] methyl ester => 3-Ketopimeloyl-[acp] methyl ester. Glutaryl-[acp] methyl ester + Malonyl-[acyl-carrier protein] <=> 3-Ketopimeloyl-[acp] methyl ester + CO2 + Acyl-carrier protein (R10119, EC 2.3.1.179, 2.3.1.41). Catalysed by 3-oxoacyl-[acyl-carrier-protein] synthase I: OAG1_16710; 3-oxoacyl-[acyl-carrier-protein] synthase II: OAG1_19680.
Step 7: 3-Ketopimeloyl-[acp] methyl ester => 3-Hydroxypimeloyl-[acp] methyl ester. 3-Ketopimeloyl-[acp] methyl ester + NADPH + H+ <=> 3-Hydroxypimeloyl-[acp] methyl ester + NADP+ (R10120, EC 1.1.1.100). Catalysed by 3-oxoacyl-[acyl-carrier protein] reductase: fabG.
Step 8: 3-Hydroxypimeloyl-[acp] methyl ester => Enoylpimeloyl-[acp] methyl ester. 3-Hydroxypimeloyl-[acp] methyl ester <=> Enoylpimeloyl-[acp] methyl ester + H2O (R10121, EC 4.2.1.59). Catalysed by 3-hydroxyacyl-[acyl-carrier-protein] dehydratase: fabZ.
Step 9: Enoylpimeloyl-[acp] methyl ester => Pimeloyl-[acyl-carrier protein] methyl ester. Reaction R10122. No gene is listed for this step.
Step 10: Pimeloyl-[acyl-carrier protein] methyl ester => Pimeloyl-[acyl-carrier protein]. Pimeloyl-[acyl-carrier protein] methyl ester + H2O <=> Pimeloyl-[acyl-carrier protein] + Methanol (R09725, EC 3.1.1.85). Catalysed by pimeloyl-[acyl-carrier protein] methyl ester esterase: bioH (OAG1_36910).

Reaction sequence 22 (genes listed for only part of it)
Step 1: Tetrahydrofolate => 5,10-Methylenetetrahydrofolate. 5,10-Methylenetetrahydrofolate + Glycine + H2O <=> Tetrahydrofolate + L-Serine (R00945, EC 2.1.2.1). Catalysed by glycine hydroxymethyltransferase: glyA (OAG1_11420).
Step 2: 5,10-Methylenetetrahydrofolate <=> 5,10-Methenyltetrahydrofolate. 5,10-Methylenetetrahydrofolate + NADP+ <=> 5,10-Methenyltetrahydrofolate + NADPH (R01220, EC 1.5.1.5). Catalysed by methylenetetrahydrofolate dehydrogenase (NADP+) / methenyltetrahydrofolate cyclohydrolase: folD (OAG1_26210).
Step 3: 5,10-Methenyltetrahydrofolate <=> 10-Formyltetrahydrofolate. 5,10-Methenyltetrahydrofolate + H2O <=> 10-Formyltetrahydrofolate + H+ (R01655, EC 3.5.4.9). Catalysed by methylenetetrahydrofolate dehydrogenase (NADP+) / methenyltetrahydrofolate cyclohydrolase: folD.
Step 4: 10-Formyltetrahydrofolate => Tetrahydrofolate. Reaction R00943. No gene is listed for this step.

Further reactions
* Sirohydrochlorin => Cobalt-sirohydrochlorin. Sirohydrochlorin + Cobalt ion <=> Cobalt-sirohydrochlorin + 2 H+ (R05807, EC 4.99.1.3). Catalysed by sirohydrochlorin cobalto/nickelchelatase: OAG1_04300.
* Coproporphyrin III => Fe-coproporphyrin III. Fe-coproporphyrin III + 2 H+ <=> Coproporphyrin III + Fe2+ (R11329, EC 4.99.1.9). Catalysed by protoporphyrin/coproporphyrin ferrochelatase: hemH.
* D-Glucose 1-phosphate => UDP-glucose. UTP + D-Glucose 1-phosphate <=> Diphosphate + UDP-glucose (R00289, EC 2.7.7.9). Catalysed by UTP--glucose-1-phosphate uridylyltransferase: OAG1_14440, OAG1_26410.
* UDP-glucose => UDP-glucuronate. UDP-glucose + H2O + 2 NAD+ <=> UDP-glucuronate + 2 NADH + 2 H+ (R00286, EC 1.1.1.22). Catalysed by UDPglucose 6-dehydrogenase: OAG1_15640.
* L-Gulonate => L-Gulono-1,4-lactone. L-Gulono-1,4-lactone + H2O <=> L-Gulonate (R02933, EC 3.1.1.17). Catalysed by gluconolactonase: gnl (OAG1_09620).
* (2R)-3-Sulfolactate => 3-Sulfopyruvate. (2R)-3-Sulfolactate + NAD+ <=> 3-Sulfopyruvate + NADH + H+ (R07136, EC 1.1.1.337). Catalysed by L-2-hydroxycarboxylate dehydrogenase (NAD+): OAG1_18420.
* 8-Amino-7-(carboxyamino)nonanoate => Dethiobiotin. 8-Amino-7-(carboxyamino)nonanoate + ATP <=> Dethiobiotin + ADP + Orthophosphate (R12934, EC 6.3.3.3). Catalysed by dethiobiotin synthetase: bioD.
* Sirohydrochlorin => Nickel-sirohydrochlorin. Sirohydrochlorin + Nickel(2+) <=> Nickel-sirohydrochlorin + 2 H+ (R11626, EC 4.99.1.11). Catalysed by sirohydrochlorin cobalto/nickelchelatase: OAG1_04300.
* Chorismate => 4-Amino-4-deoxychorismate. Chorismate + L-Glutamine <=> 4-Amino-4-deoxychorismate + L-Glutamate (R01716, EC 2.6.1.85). Catalysed by para-aminobenzoate synthetase component II: OAG1_36220; para-aminobenzoate synthetase component I: OAG1_19040.
* 4-Amino-4-deoxychorismate => 4-Aminobenzoate. 4-Amino-4-deoxychorismate <=> 4-Aminobenzoate + Pyruvate (R05553, EC 4.1.3.38). Catalysed by 4-amino-4-deoxychorismate lyase: pabC (OAG1_19690).
* Phylloquinone => Phylloquinol. Phylloquinone + NADH + H+ <=> Phylloquinol + NAD+ (R03816, EC 1.6.5.2). Catalysed by NAD(P)H dehydrogenase (quinone): OAG1_12470; NAD(P)H dehydrogenase (quinone): OAG1_10660.
* Heme => Heme O. Heme + H2O + trans,trans-Farnesyl diphosphate <=> Heme O + Diphosphate (R07411, EC 2.5.1.141). Catalysed by heme o synthase: cyoE (OAG1_03540).
* Heme O => Heme A. Heme O + H2O + 2 Acceptor <=> Heme A + 2 Reduced acceptor (R07412, EC 1.17.99.9). Catalysed by heme a synthase: ctaA (OAG1_03530).
* GTP => 7,8-Dihydroneopterin 3'-triphosphate. GTP + H2O <=> 7,8-Dihydroneopterin 3'-triphosphate + Formate (R00424, EC 3.5.4.16). Catalysed by GTP cyclohydrolase IA: folE_1, folE_2; GTP cyclohydrolase IB: folE2.
* 4-Methyl-5-(2-phosphooxyethyl)thiazole + 4-Amino-5-hydroxymethyl-2-methylpyrimidine diphosphate => Thiamin monophosphate. 4-Amino-5-hydroxymethyl-2-methylpyrimidine diphosphate + 4-Methyl-5-(2-phosphooxyethyl)thiazole <=> Diphosphate + Thiamin monophosphate (R03223, EC 2.5.1.3). Catalysed by hydroxymethylpyrimidine kinase / phosphomethylpyrimidine kinase / thiamine-phosphate diphosphorylase: OAG1_39000.
* Menaquinone => Menaquinol. Menaquinone + H+ + NADH <=> Menaquinol + NAD+ (R02964, EC 1.6.5.2). Catalysed by NAD(P)H dehydrogenase (quinone): OAG1_12470; NAD(P)H dehydrogenase (quinone): OAG1_10660.
* NAD+ => NADP+. ATP + NAD+ <=> ADP + NADP+ (R00104, EC 2.7.1.23). Catalysed by NAD+ kinase: nadK (OAG1_30280).
* Dihydrofolate <=> Folate. Dihydrofolate + NAD+ <=> Folate + NADH + H+ (R02235, EC 1.5.1.3). Catalysed by dihydrofolate reductase: folA.
* Folate => Tetrahydrofolate. Tetrahydrofolate + 2 NAD+ <=> Folate + 2 NADH + 2 H+ (R00937, EC 1.5.1.3). Catalysed by dihydrofolate reductase: folA.
* Tetrahydrofolate <=> THF-L-glutamate. ATP + Tetrahydrofolate + L-Glutamate <=> ADP + Orthophosphate + THF-L-glutamate (R00942, EC 6.3.2.17). Catalysed by dihydrofolate synthase / folylpolyglutamate synthase: folC.
* Folate => Tetrahydrofolate. Tetrahydrofolate + 2 NADP+ <=> Folate + 2 NADPH + 2 H+ (R00940, EC 1.5.1.3). Catalysed by dihydrofolate reductase: folA.
* Dihydrofolate <=> Folate. Dihydrofolate + NADP+ <=> Folate + NADPH + H+ (R02236, EC 1.5.1.3). Catalysed by dihydrofolate reductase: folA.
* 4-Amino-5-hydroxymethyl-2-methylpyrimidine => 4-Amino-2-methyl-5-(phosphooxymethyl)pyrimidine. ATP + 4-Amino-5-hydroxymethyl-2-methylpyrimidine <=> ADP + 4-Amino-2-methyl-5-(phosphooxymethyl)pyrimidine (R03471, EC 2.7.1.49). Catalysed by hydroxymethylpyrimidine kinase / phosphomethylpyrimidine kinase / thiamine-phosphate diphosphorylase: OAG1_39000.
* Enzyme N6-(dihydrolipoyl)lysine <=> Enzyme N6-(lipoyl)lysine. Enzyme N6-(dihydrolipoyl)lysine + NAD+ <=> Enzyme N6-(lipoyl)lysine + NADH + H+ (R07618, EC 1.8.1.4). Catalysed by dihydrolipoyl dehydrogenase: lpdA (OAG1_35000), OAG1_40520.
* Pyridoxal <=> Pyridoxal phosphate. ATP + Pyridoxal <=> ADP + Pyridoxal phosphate (R00174, EC 2.7.1.35). Catalysed by pyridoxine kinase: pdxY (OAG1_19180).
* L-Methionine => S-Adenosyl-L-methionine. Orthophosphate + Diphosphate + S-Adenosyl-L-methionine <=> ATP + L-Methionine + H2O (R00177, EC 2.5.1.6). Catalysed by S-adenosylmethionine synthetase: metK (OAG1_34460).
* Cob(I)alamin => Cobamide coenzyme. ATP + Cob(I)alamin <=> Triphosphate + Cobamide coenzyme (R01492, EC 2.5.1.17). Catalysed by cob(I)alamin adenosyltransferase: OAG1_19830.
* Pyridoxine <=> Pyridoxine phosphate. ATP + Pyridoxine <=> ADP + Pyridoxine phosphate (R01909, EC 2.7.1.35). Catalysed by pyridoxine kinase: pdxY.
* L-Cysteine => [Enzyme]-S-sulfanylcysteine. [Enzyme]-cysteine + L-Cysteine <=> [Enzyme]-S-sulfanylcysteine + L-Alanine (R07460, EC 2.8.1.7). Catalysed by cysteine desulfurase: OAG1_20240, iscS (OAG1_27170).
* Reduced FMN => Dimethylbenzimidazole. Reduced FMN + Oxygen <=> Dimethylbenzimidazole + D-Erythrose 4-phosphate + H2O (R09083, EC 1.13.11.79). Catalysed by 5,6-dimethylbenzimidazole synthase: OAG1_31010.
* 7,8-Dihydrobiopterin => Tetrahydrobiopterin. Tetrahydrobiopterin + NADP+ <=> 7,8-Dihydrobiopterin + NADPH + H+ (R11765, EC 1.5.1.3). Catalysed by dihydrofolate reductase: folA.
* THF-polyglutamate <=> THF-polyglutamate. ATP + THF-polyglutamate(n) + L-Glutamate <=> ADP + Orthophosphate + THF-polyglutamate(n+1) (R04241, EC 6.3.2.17). Catalysed by dihydrofolate synthase / folylpolyglutamate synthase: folC.

Other genes on the map
* OAG1_13970: 2-(all-trans-polyprenyl)phenol 6-hydroxylase (prephenate) accessory factor UbiT [K24843]

This pathway is Biosynthesis of cofactors - Agarivorans sp. OAG1.
KEGG pathway agar01240

Modules complete in this genome
* Riboflavin biosynthesis, plants and bacteria, GTP => riboflavin/FMN/FAD (M00125)
* Tetrahydrofolate biosynthesis, GTP => THF (M00126)
* Thiamine biosynthesis, prokaryotes, AIR (+ DXP/tyrosine) => TMP/TPP (M00127)
* Adenine ribonucleotide biosynthesis, IMP => ADP,ATP (M00049)
* De novo pyrimidine biosynthesis, glutamine (+ PRPP) => UMP (M00051)
* Pyrimidine ribonucleotide biosynthesis, UMP => UDP/UTP,CDP/CTP (M00052)
* NAD biosynthesis, aspartate => quinolinate => NAD (M00115)
* Menaquinone biosynthesis, chorismate (+ polyprenyl-PP) => menaquinol (M00116)
* Ubiquinone biosynthesis, prokaryotes, chorismate (+ polyprenyl-PP) => ubiquinol (M00117)
* Glutathione biosynthesis, glutamate => glutathione (M00118)
* Pantothenate biosynthesis, valine/L-aspartate => pantothenate (M00119)
* Coenzyme A biosynthesis, pantothenate => CoA (M00120)
* Heme biosynthesis, plants and bacteria, glutamate => heme (M00121)
* Cobalamin biosynthesis, cobyrinate a,c-diamide => cobalamin (M00122)
* Biotin biosynthesis, pimeloyl-ACP/CoA => biotin (M00123)
* Pyridoxal phosphate biosynthesis, erythrose-4P => pyridoxal-P (M00124)
* Siroheme biosynthesis, glutamyl-tRNA => siroheme (M00846)
* Lipoic acid biosynthesis, plants and bacteria, octanoyl-ACP => dihydrolipoyl-E2/H (M00881)
* Molybdenum cofactor biosynthesis, GTP => molybdenum cofactor (M00880)
* Ubiquinone biosynthesis, O2-independent, prokaryotes, chorismate (+ polyprenyl-PP) => ubiquinol (M00989)
